Pentose and glucuronate interconversions in Bacteroides stercoris ATCC 43183
Subsystem of 449673.7 (emmamglass/ProbioticsAndWomensHealth), a genome-scale metabolic model of Bacteroides stercoris ATCC 43183. It holds 14 reactions and 16 genes.
The model file names no subsystems; reactions are grouped by the subsystem or pathway that their identifiers have in BiGG, VMH, KEGG or MetaCyc, so a group may be only a fragment of its pathway.
Gene identifiers with a prefix, such as bis:DXK01_000925, appear to be sequence matches in KEGG and can belong to other species.

reaction | equation | compartment | EC | gene rule | PMID
CTP:D-ribitol-5-phosphate cytidylyltransferase | Ribitol 5-phosphate + CTP <=> CDP-ribitol + PPi | cytosol | 2.7.7.40 | bis:DXK01_000925 | -
D-Altronate Hydro-Lyase (2-Dehydro-3-Deoxy-D-Gluconate-Forming) | D-Altronate => 2-keto-3-deoxygluconate + H2O | cytosol | 4.2.1.7 | bcel:BcellWH2_05210 | -
2-Dehydro-3-deoxy-D-gluconate:NAD+ 5-oxidoreductase | NAD + 2-keto-3-deoxygluconate <=> 2,5-Diketo-3-deoxy-D-gluconate + NADH + H+ | cytosol | 1.1.1.125, 1.1.1.127 | cate:C2869_03890 or bcel:BcellWH2_04177 or psac:PSM36_3419 | -
5-Dehydro-4-deoxy-D-glucuronate ketol-isomerase | 5-Dehydro-4-deoxy-D-glucuronate <=> 2,5-Diketo-3-deoxy-D-gluconate | cytosol | 5.3.1.17 | bun:Bun01g_15840 or bis:DXK01_005390 | -
D-glucuronate aldose-ketose-isomerase | beta-D-Glucuronic acid <=> D-Fructuronate | cytosol | 5.3.1.12 | bhf:C3V43_03465 | -
D-Galacturonate aldose-ketose-isomerase | galacturonate <=> D-Tagaturonate | cytosol | 5.3.1.12 | bhf:C3V43_03465 | -
D-Altronate:NAD+ 3-oxidoreductase | NAD + D-Altronate <=> NADH + H+ + D-Tagaturonate | cytosol | 1.1.1.58 | bun:Bun01g_27730 | -
L-ribulose-5-phosphate 4-epimerase | L-ribulose-5-phosphate <=> D-Xylulose5-phosphate | cytosol | 5.1.3.4 | myr:MYRA21_3191 | -
Xylulokinase | D-Lyxulose + ATP <=> ADP + H+ + D-Xylulose5-phosphate | cytosol | 2.7.1.17 | bun:Bun01g_27380 | -
D-mannonate hydro-lyase | D-Mannonate => H2O + 2-keto-3-deoxygluconate | cytosol | 4.2.1.8 | bhl:Bache_0605 or bis:DXK01_010350 | -
D-xylose aldose-ketose-isomerase | alpha-D-Xylose <=> D-Lyxulose | cytosol | 5.3.1.5 | bun:Bun01g_27390 | -
Atp:L-Xylulose 1-Phosphotransferase | L-Lyxulose + ATP <=> ADP + H+ + L-Xylulose 1-phosphate | cytosol | 2.7.1.5 | bun:Bun01g_02970 | -
L-Xylulose 1-Phosphate Glycolaldehyde-Lyase (Glycerone-Phosphate-Forming) | L-Xylulose 1-phosphate <=> Glycerone-phosphate + Glycolaldehyde | cytosol | 4.1.2.19 | bcel:BcellWH2_02084 | -
UTP:alpha-D-glucose-1-phosphate uridylyltransferase | UTP + Glucose-1-phosphate <=> PPi + UDP-glucose | cytosol | 2.7.7.9 | - | -